119856.8 (emmamglass/Bacterial_Pathogens_GENRE_Database): Lipoic acid metabolism
Organism: Francisella tularensis subsp. tularensis
4 reactions and 2 genes.
The model file names no subsystems; reactions are grouped by the subsystem or pathway that their identifiers have in BiGG, VMH, KEGG or MetaCyc, so a group may be only a fragment of its pathway.
The model names genes by KEGG entries, such as ftw:FTW_0938. These are probably homologs, not this organism's own genes.

- Lipoyl-ACP + Apoprotein ⇌ Protein N6-(lipoyl)lysine + H+ + ACP in the cytosol. lipoyl-[acp]:protein N6-lipoyltransferase (EC 2.3.1.181), encoded by ftw:FTW_0938.
- Octanoyl-ACP + Apoprotein ⇌ Protein N6-(octanoyl)lysine + H+ + ACP in the cytosol. octanoyl-[acp]:protein N6-octanoyltransferase (EC 2.3.1.181), encoded by ftw:FTW_0938.
- Lipoyl-AMP + Apoprotein ⇌ AMP + 2 H+ + Protein N6-(lipoyl)lysine in the cytosol. rxn07585 (EC 2.7.7.63), encoded by ftd:AS84_1531.
- (R)-Lipoic acid + ATP → PPi + Lipoyl-AMP in the cytosol. ATP:lipoate adenylyltransferase (EC 2.7.7.63), encoded by ftd:AS84_1531.

Genes: ftw:FTW_0938, ftd:AS84_1531